One subsystem of AGORA2 Cutibacterium acnes HL083PA1, a genome-scale metabolic model of Cutibacterium acnes HL083PA1, version 2.01: 5 reactions and 9 genes.

1. Alanyl Aminopeptidase (Cys-Gly), EC 3.4.11.1, 3.4.11.2, 3.4.11.23, 3.4.13.-, 3.4.13.18
   L-cysteinylglycine + H2O => L-cysteine + Glycine  (cytosol)
   Genes: (HMPREF9585_RS03745 or HMPREF9585_RS07880) or HMPREF9585_RS08030 or (HMPREF9585_RS04085 or HMPREF9585_RS04080) or (HMPREF9585_RS04080 or HMPREF9585_RS04085) or WP_002515519.1

2. Gamma-Glutamylcysteine Synthetase, EC 6.3.2.2
   ATP + L-cysteine + L-glutamate => ADP + gamma-L-Glutamyl-L-cysteine + H+ + phosphate  (cytosol)

3. Glutathione Synthetase, EC 6.3.2.3
   ATP + gamma-L-Glutamyl-L-cysteine + Glycine => ADP + Reduced glutathione + H+ + phosphate  (cytosol)

4. Gamma-glutamyltransferase, EC 2.3.2.2
   L-cysteinylglycine + L-glutamate => Reduced glutathione + H2O  (cytosol)

5. trypanothione:hydroperoxide oxidoreductase
   N1,N8-Bis(glutathionyl)spermidine + Hydroperoxide <=> H2O + ROH + Trypanothione disulfide  (cytosol)
   Genes: WP_002514430.1 or WP_002515818.1 or WP_002516758.1

Genes: HMPREF9585_RS03745, HMPREF9585_RS07880, HMPREF9585_RS08030, HMPREF9585_RS04085, HMPREF9585_RS04080, WP_002515519.1, WP_002514430.1, WP_002515818.1, WP_002516758.1

Subsystem: Glutathione metabolism